A KEGG organism pathway
Organism: Mesorhizobium sp. M9A.F.Ca.ET.002.03.1.2 (Prokaryotes > Bacteria > Alphaproteobacteria > Mesorhizobium)
Projected from a reference pathway through KEGG orthologs, so not all of it need apply to this organism.

Reactions:
* Methylphosphonate => alpha-D-Ribose 1-methylphosphonate 5-triphosphate. ATP + Methylphosphonate <=> alpha-D-Ribose 1-methylphosphonate 5-triphosphate + Adenine (R10185, EC 2.7.8.37). Catalysed by alpha-D-ribose 1-methylphosphonate 5-triphosphate synthase subunit PhnL: phnL (EJ066_03030); alpha-D-ribose 1-methylphosphonate 5-triphosphate synthase subunit PhnI: EJ066_03010; alpha-D-ribose 1-methylphosphonate 5-triphosphate synthase subunit PhnH: phnH (EJ066_03005); alpha-D-ribose 1-methylphosphonate 5-triphosphate synthase subunit PhnG: phnG (EJ066_03000).
* alpha-D-Ribose 1-methylphosphonate 5-triphosphate => alpha-D-Ribose 1-methylphosphonate 5-phosphate. alpha-D-Ribose 1-methylphosphonate 5-triphosphate + H2O <=> alpha-D-Ribose 1-methylphosphonate 5-phosphate + Diphosphate (R10186, EC 3.6.1.63). Catalysed by alpha-D-ribose 1-methylphosphonate 5-triphosphate diphosphatase: EJ066_08895.
* alpha-D-Ribose 1-methylphosphonate 5-phosphate => Methane + alpha-D-Ribose 1,2-cyclic phosphate 5-phosphate. alpha-D-Ribose 1-methylphosphonate 5-phosphate + S-Adenosyl-L-methionine + Reduced acceptor <=> alpha-D-Ribose 1,2-cyclic phosphate 5-phosphate + Methane + L-Methionine + 5'-Deoxyadenosine + Acceptor (R10204, EC 4.7.1.1). Catalysed by alpha-D-ribose 1-methylphosphonate 5-phosphate C-P lyase: EJ066_03020.

The pathway described above: Phosphonate and phosphinate metabolism - Mesorhizobium sp. M9A.F.Ca.ET.002.03.1.2
KEGG pathway mesm00440
Class: Metabolism > Metabolism of other amino acids

Natural products containing carbon-phosphorous bonds, so-called C-P compounds, are derivatives of phosphonate and phosphinate with substitution of alkyl group for hydrogen of phosphorus-hydrogen bonds. C-P compounds have been found in many organisms, but only protists and bacteria, mostly Actinobacteria, have biosynthetic capacity. A common reaction in the biosynthetic pathway is C-P bond forming reaction from phosphoenolpyruvate (PEP) to phosphonopyruvate (PnPy) catalyzed by PEP phosphomutase. 2-Aminoethylphosphonate (AEP) is the most abundant C-P compound in the natural world. AEP derivatives include phosphonoprotein, phosphonoglycan, and phosphonolipid. Other known C-P compounds are bioactive substances used in medicine (antibiotics) and agriculture (herbicide) such as fosfomycin, FR-33289, rhizocticin, and bialaphos.
